Nucleotide salvage pathway in Salmonella enterica subsp enterica serovar Typhimurium str STm4
Subsystem of AGORA2 Salmonella enterica subsp enterica serovar Typhimurium str STm4, a genome-scale metabolic model of Salmonella enterica subsp enterica serovar Typhimurium str STm4, version 2.01. It holds 4 reactions and 6 genes.

1. Adenine Phosphoribosyltransferase (ADPT), EC 2.4.2.7, 2.4.2.8
   Adenine + 5-Phospho-alpha-D-ribose 1-diphosphate => AMP + Diphosphate  (cytosol)
   Genes: WP_000127350.1 or B574_RS40360

2. Guanine Phosphoribosyltransferase (GUAPRT), EC 2.4.2.22, 2.4.2.7, 2.4.2.8
   Guanine + 5-Phospho-alpha-D-ribose 1-diphosphate => GMP + Diphosphate  (cytosol)
   Genes: B574_RS38235 or B574_RS46115

3. Hypoxanthine Phosphoribosyltransferase (Hypoxanthine) (HXPRT), EC 2.4.2.8
   Hypoxanthine + 5-Phospho-alpha-D-ribose 1-diphosphate => IMP + Diphosphate  (cytosol)
   Genes: B574_RS38235

4. uracil phosphoribosyltransferase (UPPRT), EC 2.4.2.9
   5-Phospho-alpha-D-ribose 1-diphosphate + uracil => Diphosphate + UMP  (cytosol)
   Genes: (WP_000706208.1 or B574_RS48370) and unknown gene